Metabolic pathways - Hymenobacter sedentarius (part 2 of 7)
KEGG pathway hyg01100
Organism: Hymenobacter sedentarius (Prokaryotes > Bacteria > Bacteroidota > Hymenobacter)
Projected from a reference pathway through KEGG orthologs, so not all of it need apply to this organism.

## Coenzyme A biosynthesis, pantothenate => CoA (module M00120, complete in this genome)
(1) Pantothenate <=> D-4'-Phosphopantothenate. ATP + Pantothenate <=> ADP + D-4'-Phosphopantothenate (R03018, EC 2.7.1.33). Catalysed by type III pantothenate kinase: AUC43_04525.
(2) D-4'-Phosphopantothenate <=> (R)-4'-Phosphopantothenoyl-L-cysteine. CTP + D-4'-Phosphopantothenate + L-Cysteine <=> CMP + Diphosphate + (R)-4'-Phosphopantothenoyl-L-cysteine (R04231, EC 6.3.2.5). Catalysed by phosphopantothenoylcysteine decarboxylase / phosphopantothenate---cysteine ligase: AUC43_19480, AUC43_19485.
(3) (R)-4'-Phosphopantothenoyl-L-cysteine <=> Pantetheine 4'-phosphate. (R)-4'-Phosphopantothenoyl-L-cysteine <=> Pantetheine 4'-phosphate + CO2 (R03269, EC 4.1.1.36). Catalysed by phosphopantothenoylcysteine decarboxylase / phosphopantothenate---cysteine ligase: AUC43_19480, AUC43_19485.
(4) Pantetheine 4'-phosphate <=> Dephospho-CoA. ATP + Pantetheine 4'-phosphate <=> Diphosphate + Dephospho-CoA (R03035, EC 2.7.7.3). Catalysed by pantetheine-phosphate adenylyltransferase: AUC43_12055.
(5) Dephospho-CoA <=> CoA. ATP + Dephospho-CoA <=> ADP + CoA (R00130, EC 2.7.1.24). Catalysed by dephospho-CoA kinase: AUC43_04200.

## Galacturonate degradation, bacteria, galacturonate => pyruvate + glyceraldehyde-3P (module M00631, complete in this genome)
(1) D-Galacturonate <=> D-Tagaturonate (R01983, EC 5.3.1.12). Catalysed by glucuronate isomerase: AUC43_01920.
(2) D-Tagaturonate <=> D-Altronate. D-Altronate + NAD+ <=> D-Tagaturonate + NADH + H+ (R02555, EC 1.1.1.58). Catalysed by tagaturonate reductase: AUC43_01930.
(3) D-Altronate <=> 2-Dehydro-3-deoxy-D-gluconate. D-Altronate <=> 2-Dehydro-3-deoxy-D-gluconate + H2O (R01540, EC 4.2.1.7). Catalysed by altronate hydrolase: AUC43_01925.
(4) 2-Dehydro-3-deoxy-D-gluconate <=> 2-Dehydro-3-deoxy-6-phospho-D-gluconate. ATP + 2-Dehydro-3-deoxy-D-gluconate <=> ADP + 2-Dehydro-3-deoxy-6-phospho-D-gluconate (R01541, EC 2.7.1.45). Catalysed by 2-dehydro-3-deoxygluconokinase: AUC43_01915.
(5) 2-Dehydro-3-deoxy-6-phospho-D-gluconate <=> Pyruvate + D-Glyceraldehyde 3-phosphate. 2-Dehydro-3-deoxy-6-phospho-D-gluconate <=> D-Glyceraldehyde 3-phosphate + Pyruvate (R05605, EC 4.1.2.14). Catalysed by 2-dehydro-3-deoxyphosphogluconate aldolase / (4S)-4-hydroxy-2-oxoglutarate aldolase: AUC43_00475, AUC43_01910.

## GDP-D-Rha4N biosynthesis, Fru-6P => GDP-D-Rha4N (module M01006, complete in this genome)
(1) D-Fructose 6-phosphate <=> D-Mannose 6-phosphate. D-Mannose 6-phosphate <=> D-Fructose 6-phosphate (R00772, EC 5.3.1.8). Catalysed by mannose-6-phosphate isomerase: AUC43_19570.
(2) D-Mannose 6-phosphate <=> D-Mannose 1-phosphate (R01818, EC 5.4.2.8). Catalysed by phosphomannomutase: AUC43_02230.
(3) D-Mannose 1-phosphate <=> GDP-mannose. GTP + D-Mannose 1-phosphate <=> Diphosphate + GDP-mannose (R00885, EC 2.7.7.13). Catalysed by mannose-1-phosphate guanylyltransferase: AUC43_02910.
(4) GDP-mannose <=> GDP-4-dehydro-6-deoxy-D-mannose. GDP-mannose <=> GDP-4-dehydro-6-deoxy-D-mannose + H2O (R00888, EC 4.2.1.47). Catalysed by GDPmannose 4,6-dehydratase: AUC43_19695.
(5) GDP-4-dehydro-6-deoxy-D-mannose <=> GDP-4-amino-4,6-dideoxy-alpha-D-mannose. GDP-4-amino-4,6-dideoxy-alpha-D-mannose + 2-Oxoglutarate <=> GDP-4-dehydro-6-deoxy-D-mannose + L-Glutamate (R10460, EC 2.6.1.102). Catalysed by perosamine synthetase: AUC43_19735.

## Adenine ribonucleotide biosynthesis, IMP => ADP,ATP (module M00049, complete in this genome)
(1) IMP <=> N6-(1,2-Dicarboxyethyl)-AMP. GTP + IMP + L-Aspartate <=> GDP + Orthophosphate + N6-(1,2-Dicarboxyethyl)-AMP (R01135, EC 6.3.4.4). Catalysed by adenylosuccinate synthase: AUC43_11375.
(2) N6-(1,2-Dicarboxyethyl)-AMP <=> AMP. N6-(1,2-Dicarboxyethyl)-AMP <=> Fumarate + AMP (R01083, EC 4.3.2.2). Catalysed by adenylosuccinate lyase: AUC43_11440.
(3) AMP <=> ADP. ATP + AMP <=> 2 ADP (R00127, EC 2.7.4.3). Catalysed by adenylate kinase: AUC43_19625.
(4) ADP <=> ATP. ATP + NDP <=> ADP + Nucleoside triphosphate (R00331, EC 2.7.4.6). Catalysed by nucleoside-diphosphate kinase: AUC43_01630.

## CMP-KDO biosynthesis, ribulose-5P => CMP-KDO (module M00063, complete in this genome)
(1) D-Ribulose 5-phosphate <=> D-Arabinose 5-phosphate. D-Arabinose 5-phosphate <=> D-Ribulose 5-phosphate (R01530, EC 5.3.1.13). Catalysed by arabinose-5-phosphate isomerase: AUC43_02915.
(2) D-Arabinose 5-phosphate <=> 3-Deoxy-D-manno-octulosonate 8-phosphate. 3-Deoxy-D-manno-octulosonate 8-phosphate + Orthophosphate <=> Phosphoenolpyruvate + D-Arabinose 5-phosphate + H2O (R03254, EC 2.5.1.55). Catalysed by 2-dehydro-3-deoxyphosphooctonate aldolase (KDO 8-P synthase): AUC43_10795.
(3) 3-Deoxy-D-manno-octulosonate 8-phosphate <=> 3-Deoxy-D-manno-octulosonate. 3-Deoxy-D-manno-octulosonate 8-phosphate + H2O <=> 3-Deoxy-D-manno-octulosonate + Orthophosphate (R03350, EC 3.1.3.45). Catalysed by 3-deoxy-D-manno-octulosonate 8-phosphate phosphatase (KDO 8-P phosphatase): AUC43_08800, AUC43_17185.
(4) 3-Deoxy-D-manno-octulosonate <=> CMP-3-deoxy-D-manno-octulosonate. CTP + 3-Deoxy-D-manno-octulosonate <=> Diphosphate + CMP-3-deoxy-D-manno-octulosonate (R03351, EC 2.7.7.38). Catalysed by 3-deoxy-manno-octulosonate cytidylyltransferase (CMP-KDO synthetase): AUC43_18265.

## Glycine cleavage system (module M00621, complete in this genome)
(1) Glycine + Lipoylprotein <=> [Protein]-S8-aminomethyldihydrolipoyllysine + CO2 (R03425, EC 1.4.4.2). Catalysed by glycine cleavage system P protein (glycine dehydrogenase): AUC43_06255.
(2) [Protein]-S8-aminomethyldihydrolipoyllysine + Tetrahydrofolate <=> Dihydrolipoylprotein + 5,10-Methylenetetrahydrofolate + Ammonia (R04125, EC 2.1.2.10). Catalysed by glycine cleavage system T protein (aminomethyltransferase): AUC43_10380.
(3) Dihydrolipoylprotein <=> Lipoylprotein. Dihydrolipoylprotein + NAD+ <=> Lipoylprotein + NADH + H+ (R03815, EC 1.8.1.4). Catalysed by dihydrolipoyl dehydrogenase: AUC43_08475, AUC43_16495.
(4) From the substrate of step 2: Glycine + Tetrahydrofolate <=> Ammonia + 5,10-Methylenetetrahydrofolate. Glycine + Tetrahydrofolate + NAD+ <=> 5,10-Methylenetetrahydrofolate + Ammonia + CO2 + NADH + H+ (R01221, EC 1.4.1.27). Catalysed by glycine cleavage system P protein (glycine dehydrogenase): AUC43_06255; dihydrolipoyl dehydrogenase: AUC43_08475, AUC43_16495; glycine cleavage system T protein (aminomethyltransferase): AUC43_10380; glycine cleavage system H protein: AUC43_05340.

## Galactose degradation, Leloir pathway, galactose => alpha-D-glucose-1P (module M00632, complete in this genome)
(1) D-Galactose <=> alpha-D-Galactose (R10619, EC 5.1.3.3). Catalysed by aldose 1-epimerase: AUC43_05500.
(2) alpha-D-Galactose <=> alpha-D-Galactose 1-phosphate. ATP + alpha-D-Galactose <=> ADP + alpha-D-Galactose 1-phosphate (R01092, EC 2.7.1.6). Catalysed by galactokinase: AUC43_18625.
(3) alpha-D-Galactose 1-phosphate + UDP-glucose <=> UDP-alpha-D-galactose + D-Glucose 1-phosphate. UDP-glucose + alpha-D-Galactose 1-phosphate <=> D-Glucose 1-phosphate + UDP-alpha-D-galactose (R00955, EC 2.7.7.12). Catalysed by UDPglucose--hexose-1-phosphate uridylyltransferase: AUC43_18620.
(4) UDP-alpha-D-galactose <=> UDP-glucose. UDP-glucose <=> UDP-alpha-D-galactose (R00291, EC 5.1.3.2). Catalysed by UDP-glucose 4-epimerase: AUC43_05000.

## Leucine biosynthesis, 2-oxoisovalerate => 2-oxoisocaproate (module M00432, complete in this genome)
(1) 3-Methyl-2-oxobutanoic acid + Acetyl-CoA <=> alpha-Isopropylmalate. alpha-Isopropylmalate + CoA <=> Acetyl-CoA + 3-Methyl-2-oxobutanoic acid + H2O (R01213, EC 2.3.3.13). Catalysed by 2-isopropylmalate synthase: AUC43_10140.
(2) alpha-Isopropylmalate => (2R,3S)-3-Isopropylmalate. alpha-Isopropylmalate <=> 2-Isopropylmaleate + H2O (R03968, EC 4.2.1.33). Catalysed by 3-isopropylmalate/(R)-2-methylmalate dehydratase large subunit: AUC43_10145; 3-isopropylmalate/(R)-2-methylmalate dehydratase small subunit: AUC43_10150. Then: (2R,3S)-3-Isopropylmalate <=> 2-Isopropylmaleate + H2O (R04001, EC 4.2.1.33). Catalysed by 3-isopropylmalate/(R)-2-methylmalate dehydratase large subunit: AUC43_10145; 3-isopropylmalate/(R)-2-methylmalate dehydratase small subunit: AUC43_10150.
(3) (2R,3S)-3-Isopropylmalate <=> 4-Methyl-2-oxopentanoate. (2R,3S)-3-Isopropylmalate + NAD+ <=> (2S)-2-Isopropyl-3-oxosuccinate + NADH + H+ (R04426, EC 1.1.1.85). Catalysed by 3-isopropylmalate dehydrogenase: AUC43_10155. Then: 4-Methyl-2-oxopentanoate + CO2 <=> (2S)-2-Isopropyl-3-oxosuccinate (R01652). Non-enzymatic.

## dTDP-L-Rha biosynthesis, Glc-1P => dTDP-L-Rha (module M00793, complete in this genome)
(1) D-Glucose 1-phosphate <=> dTDP-glucose. dTTP + D-Glucose 1-phosphate <=> Diphosphate + dTDP-glucose (R02328, EC 2.7.7.24). Catalysed by glucose-1-phosphate thymidylyltransferase: AUC43_05015, AUC43_05270, AUC43_05975.
(2) dTDP-glucose <=> dTDP-4-oxo-6-deoxy-D-glucose. dTDP-glucose <=> dTDP-4-oxo-6-deoxy-D-glucose + H2O (R06513, EC 4.2.1.46). Catalysed by dTDP-glucose 4,6-dehydratase: AUC43_05005, AUC43_19850.
(3) dTDP-4-oxo-6-deoxy-D-glucose <=> dTDP-4-dehydro-beta-L-rhamnose (R06514, EC 5.1.3.13). Catalysed by dTDP-4-dehydrorhamnose 3,5-epimerase: AUC43_02665.
(4) dTDP-4-dehydro-beta-L-rhamnose <=> dTDP-L-rhamnose. dTDP-L-rhamnose + NADP+ <=> dTDP-4-dehydro-beta-L-rhamnose + NADPH + H+ (R02777, EC 1.1.1.133). Catalysed by dTDP-4-dehydrorhamnose reductase: AUC43_00555, AUC43_06640, AUC43_08235.

## Lipoic acid biosynthesis, plants and bacteria, octanoyl-ACP => dihydrolipoyl-E2/H (module M00881, complete in this genome)
(1) Octanoyl-[acp] <=> [Lipoyl-carrier protein E2]-N6-octanoyl-L-lysine. Octanoyl-[acp] + Lipoyl-carrier protein E2 <=> [Lipoyl-carrier protein E2]-N6-octanoyl-L-lysine + Acyl-carrier protein (R12427, EC 2.3.1.181). Catalysed by lipoyl(octanoyl) transferase: AUC43_03755.
(2) [Lipoyl-carrier protein E2]-N6-octanoyl-L-lysine <=> Enzyme N6-(dihydrolipoyl)lysine. [Lipoyl-carrier protein E2]-N6-octanoyl-L-lysine + [Fe-S] cluster scaffold protein carrying a [4Fe-4S]2+ cluster + 2 S-Adenosyl-L-methionine + 2 Reduced [2Fe-2S] ferredoxin + 8 H+ <=> Enzyme N6-(dihydrolipoyl)lysine + [Fe-S] cluster scaffold protein + 2 Hydrogen sulfide + 4 Fe2+ + 2 L-Methionine + 2 5'-Deoxyadenosine + 2 Oxidized [2Fe-2S] ferredoxin (R12423, EC 2.8.1.8). Catalysed by lipoyl synthase: AUC43_06240.
(3) From the substrate of step 1: Octanoyl-[acp] <=> [Glycine cleavage system H]-N6-octanoyl-L-lysine. Octanoyl-[acp] + Glycine cleavage system H <=> [Glycine cleavage system H]-N6-octanoyl-L-lysine + Acyl-carrier protein (R12428, EC 2.3.1.181). Catalysed by lipoyl(octanoyl) transferase: AUC43_03755.
(4) [Glycine cleavage system H]-N6-octanoyl-L-lysine <=> Dihydrolipoylprotein. [Glycine cleavage system H]-N6-octanoyl-L-lysine + [Fe-S] cluster scaffold protein carrying a [4Fe-4S]2+ cluster + 2 S-Adenosyl-L-methionine + 2 Reduced [2Fe-2S] ferredoxin + 8 H+ <=> Dihydrolipoylprotein + [Fe-S] cluster scaffold protein + 2 Hydrogen sulfide + 4 Fe2+ + 2 L-Methionine + 2 5'-Deoxyadenosine + 2 Oxidized [2Fe-2S] ferredoxin (R12424, EC 2.8.1.8). Catalysed by lipoyl synthase: AUC43_06240.

## Proline metabolism (module M00972, complete in this genome)
(1) L-Ornithine <=> L-Glutamate 5-semialdehyde. L-Ornithine + 2-Oxoglutarate <=> L-Glutamate 5-semialdehyde + L-Glutamate (R00667, EC 2.6.1.13). Catalysed by ornithine--oxo-acid transaminase: rocD (AUC43_07445).
(2) L-Glutamate 5-semialdehyde <=> (S)-1-Pyrroline-5-carboxylate. L-Glutamate 5-semialdehyde <=> (S)-1-Pyrroline-5-carboxylate + H2O (R03314). Non-enzymatic.
(3) (S)-1-Pyrroline-5-carboxylate <=> L-Proline. L-Proline + NAD+ <=> (S)-1-Pyrroline-5-carboxylate + NADH + H+ (R01248, EC 1.5.1.2). Catalysed by pyrroline-5-carboxylate reductase: AUC43_11210. Alternatively: L-Proline + NADP+ <=> (S)-1-Pyrroline-5-carboxylate + NADPH + H+ (R01251, EC 1.5.1.2). Catalysed by pyrroline-5-carboxylate reductase: AUC43_11210.
(4) L-Proline <=> (S)-1-Pyrroline-5-carboxylate. L-Proline + Quinone <=> (S)-1-Pyrroline-5-carboxylate + Hydroquinone (R01253, EC 1.5.5.2). Catalysed by proline dehydrogenase: AUC43_19350.

## Guanine ribonucleotide degradation, GMP => Urate (module M00959, complete in this genome)
(1) GMP <=> Guanosine. GMP + H2O <=> Guanosine + Orthophosphate (R01227, EC 3.1.3.5). Catalysed by 5'-nucleotidase: AUC43_10205; 5'/3'-nucleotidase: AUC43_13715.
(2) Guanosine <=> Guanine. Guanosine + Orthophosphate <=> Guanine + alpha-D-Ribose 1-phosphate (R02147, EC 2.4.2.1). Catalysed by purine-nucleoside phosphorylase: AUC43_16475.
(3) Guanine <=> Xanthine. Guanine + H2O <=> Xanthine + Ammonia (R01676, EC 3.5.4.3). Catalysed by guanine deaminase: AUC43_00055.
(4) Xanthine <=> Urate. Xanthine + NAD+ + H2O <=> Urate + NADH + H+ (R02103, EC 1.17.1.4). Catalysed by xanthine dehydrogenase YagR molybdenum-binding subunit: AUC43_02055; xanthine dehydrogenase YagS FAD-binding subunit: AUC43_02050; xanthine dehydrogenase small subunit: AUC43_00060; xanthine dehydrogenase large subunit: AUC43_00065; xanthine dehydrogenase YagT iron-sulfur-binding subunit: AUC43_02045.

## UDP-GalNAcA biosynthesis, UDP-GlcNAc => UDP-GalNAcA (module M01036, complete in this genome)
(1) UDP-N-acetyl-alpha-D-glucosamine <=> UDP-N-acetyl-2-amino-2-deoxy-D-glucuronate. UDP-N-acetyl-alpha-D-glucosamine + 2 NAD+ + H2O <=> UDP-N-acetyl-2-amino-2-deoxy-D-glucuronate + 2 NADH + 2 H+ (R00421, EC 1.1.1.136). Catalysed by UDP-N-acetyl-D-glucosamine/UDP-N-acetyl-D-galactosamine dehydrogenase: AUC43_04995.
(2) UDP-N-acetyl-2-amino-2-deoxy-D-glucuronate <=> UDP-N-acetyl-D-galactosaminuronic acid (R08706, EC 5.1.3.45). Catalysed by UDP-N-acetylglucosamine/UDP-N-acetyl-alpha-D-glucosaminouronate 4-epimerase: AUC43_05010.
(3) From the substrate of step 1: UDP-N-acetyl-alpha-D-glucosamine <=> UDP-N-acetyl-D-galactosamine (R00418, EC 5.1.3.7). Catalysed by UDP-N-acetylglucosamine/UDP-N-acetyl-alpha-D-glucosaminouronate 4-epimerase: AUC43_05010.
(4) UDP-N-acetyl-D-galactosamine <=> UDP-N-acetyl-D-galactosaminuronic acid. UDP-N-acetyl-D-galactosamine + 2 NAD+ + H2O <=> UDP-N-acetyl-D-galactosaminuronic acid + 2 NADH + 2 H+ (R06894, EC 1.1.1.-). Catalysed by UDP-N-acetyl-D-glucosamine/UDP-N-acetyl-D-galactosamine dehydrogenase: AUC43_04995.

## Astaxanthin biosynthesis, beta-carotene => astaxanthin (module M01044, complete in this genome)
(1) beta-Carotene <=> Echinenone. beta-Carotene + 2 Reduced acceptor + 2 Oxygen <=> Echinenone + 2 Acceptor + 3 H2O (R05345, EC 1.14.99.63). Catalysed by beta-carotene/zeaxanthin 4-ketolase: AUC43_16265.
(2) Echinenone <=> Canthaxanthin. Echinenone + 2 Reduced acceptor + 2 Oxygen <=> Canthaxanthin + 2 Acceptor + 3 H2O (R07563, EC 1.14.99.63). Catalysed by beta-carotene/zeaxanthin 4-ketolase: AUC43_16265.
(3) Canthaxanthin <=> Phoenicoxanthin. Canthaxanthin + 2 Reduced ferredoxin + H+ + Oxygen <=> Phoenicoxanthin + 2 Oxidized ferredoxin + H2O (R07568, EC 1.14.15.24). Catalysed by beta-carotene 3-hydroxylase: AUC43_16305.
(4) Phoenicoxanthin <=> Astaxanthin. Phoenicoxanthin + 2 Reduced ferredoxin + H+ + Oxygen <=> Astaxanthin + 2 Oxidized ferredoxin + H2O (R07572, EC 1.14.15.24). Catalysed by beta-carotene 3-hydroxylase: AUC43_16305.

## Zeaxanthin biosynthesis, lycopene => beta-carotene => zeaxanthin (module M01045, complete in this genome)
(1) Lycopene <=> gamma-Carotene (R05341, EC 5.5.1.19). Catalysed by lycopene beta-cyclase: AUC43_04220.
(2) gamma-Carotene <=> beta-Carotene (R03824, EC 5.5.1.19). Catalysed by lycopene beta-cyclase: AUC43_04220.
(3) beta-Carotene => beta-Cryptoxanthin. beta-Carotene + 2 Reduced ferredoxin + H+ + Oxygen <=> beta-Cryptoxanthin + 2 Oxidized ferredoxin + H2O (R07558, EC 1.14.15.24). Catalysed by beta-carotene 3-hydroxylase: AUC43_16305.
(4) beta-Cryptoxanthin => Zeaxanthin. beta-Cryptoxanthin + 2 Reduced ferredoxin + H+ + Oxygen <=> Zeaxanthin + 2 Oxidized ferredoxin + H2O (R07559, EC 1.14.15.24). Catalysed by beta-carotene 3-hydroxylase: AUC43_16305.

## Proline biosynthesis, glutamate => proline (module M00015, complete in this genome)
(1) L-Glutamate <=> L-Glutamyl 5-phosphate. ATP + L-Glutamate <=> ADP + L-Glutamyl 5-phosphate (R00239, EC 2.7.2.11). Catalysed by glutamate 5-kinase: AUC43_02575.
(2) L-Glutamyl 5-phosphate <=> L-Glutamate 5-semialdehyde. L-Glutamate 5-semialdehyde + Orthophosphate + NADP+ <=> L-Glutamyl 5-phosphate + NADPH + H+ (R03313, EC 1.2.1.41). Catalysed by glutamate-5-semialdehyde dehydrogenase: AUC43_02580.
(3) L-Glutamate 5-semialdehyde <=> (S)-1-Pyrroline-5-carboxylate. L-Glutamate 5-semialdehyde <=> (S)-1-Pyrroline-5-carboxylate + H2O (R03314). Non-enzymatic.
(4) (S)-1-Pyrroline-5-carboxylate <=> L-Proline. Reaction R01251 (AUC43_11210), as in step 3 of module M00972.

## Phosphatidylethanolamine (PE) biosynthesis, PA => PS => PE (module M00093, complete in this genome)
(1) Phosphatidate <=> CDP-diacylglycerol. CTP + Phosphatidate <=> Diphosphate + CDP-diacylglycerol (R01799, EC 2.7.7.41). Catalysed by phosphatidate cytidylyltransferase: AUC43_07065.
(2) CDP-diacylglycerol <=> Phosphatidylserine. CDP-diacylglycerol + L-Serine <=> CMP + Phosphatidylserine (R01800, EC 2.7.8.8). Catalysed by CDP-diacylglycerol---serine O-phosphatidyltransferase: AUC43_01425.
(3) Phosphatidylserine <=> Phosphatidylethanolamine. Phosphatidylserine <=> Phosphatidylethanolamine + CO2 (R02055, EC 4.1.1.65). Catalysed by phosphatidylserine decarboxylase: AUC43_07075.

## Cysteine biosynthesis, serine => cysteine (module M00021, complete in this genome)
(1) L-Serine <=> O-Acetyl-L-serine. L-Serine + Acetyl-CoA <=> O-Acetyl-L-serine + CoA (R00586, EC 2.3.1.30). Catalysed by serine O-acetyltransferase: AUC43_00020.
(2) O-Acetyl-L-serine + Hydrogen sulfide <=> L-Cysteine. O-Acetyl-L-serine + Hydrogen sulfide <=> L-Cysteine + Acetate (R00897, EC 2.5.1.47). Catalysed by cysteine synthase: AUC43_00015.

## Cysteine biosynthesis, homocysteine + serine => cysteine (module M00338, complete in this genome)
(1) L-Serine + L-Homocysteine <=> L-Cystathionine. L-Serine + L-Homocysteine <=> L-Cystathionine + H2O (R01290, EC 4.2.1.22). Catalysed by cystathionine beta-synthase: AUC43_00755.
(2) L-Cystathionine <=> L-Cysteine. L-Cystathionine + H2O <=> L-Cysteine + Ammonia + 2-Oxobutanoate (R01001, EC 4.4.1.1). Catalysed by cystathionine gamma-lyase: AUC43_09595.

## Glycogen degradation, glycogen => glucose-6P (module M00855, complete in this genome)
(1) Starch <=> D-Glucose 1-phosphate. Starch + Orthophosphate <=> Amylose + D-Glucose 1-phosphate (R02111, EC 2.4.1.1). Catalysed by glycogen phosphorylase: AUC43_03370; 4-alpha-glucanotransferase: AUC43_07265; pullulanase: AUC43_16940.
(2) D-Glucose 1-phosphate <=> D-Glucose 6-phosphate (R08639, EC 5.4.2.2). Catalysed by phosphoglucomutase: AUC43_12190.

## UDP-GlcA/GalA biosynthesis, UDP-Glc => UDP-GlcA => UDP-GalA (module M00999, complete in this genome)
(1) UDP-glucose <=> UDP-glucuronate. UDP-glucose + H2O + 2 NAD+ <=> UDP-glucuronate + 2 NADH + 2 H+ (R00286, EC 1.1.1.22). Catalysed by UDPglucose 6-dehydrogenase: AUC43_19855.
(2) UDP-glucuronate <=> UDP-D-galacturonate (R01385, EC 5.1.3.6). Catalysed by UDP-glucuronate 4-epimerase: AUC43_16150.

## Tetrahydrofolate biosynthesis, GTP => THF (module M00126, partly present)
(1) GTP <=> Formamidopyrimidine nucleoside triphosphate. GTP + H2O <=> Formamidopyrimidine nucleoside triphosphate (R00428, EC 3.5.4.16). Catalysed by GTP cyclohydrolase IA: AUC43_09870.
(2) Formamidopyrimidine nucleoside triphosphate <=> 2,5-Diaminopyrimidine nucleoside triphosphate. Formamidopyrimidine nucleoside triphosphate + H2O <=> 2,5-Diaminopyrimidine nucleoside triphosphate + Formate (R05046, EC 3.5.4.16). Catalysed by GTP cyclohydrolase IA: AUC43_09870.
(3) 2,5-Diaminopyrimidine nucleoside triphosphate <=> 2,5-Diamino-6-(5'-triphosphoryl-3',4'-trihydroxy-2'-oxopentyl)-amino-4-oxopyrimidine (R05048, EC 3.5.4.16). Catalysed by GTP cyclohydrolase IA: AUC43_09870.
(4) 2,5-Diamino-6-(5'-triphosphoryl-3',4'-trihydroxy-2'-oxopentyl)-amino-4-oxopyrimidine <=> 7,8-Dihydroneopterin 3'-triphosphate. 7,8-Dihydroneopterin 3'-triphosphate + H2O <=> 2,5-Diamino-6-(5'-triphosphoryl-3',4'-trihydroxy-2'-oxopentyl)-amino-4-oxopyrimidine (R04639, EC 3.5.4.16). Catalysed by GTP cyclohydrolase IA: AUC43_09870.
(5) 7,8-Dihydroneopterin 3'-triphosphate <=> Dihydroneopterin phosphate. Reaction R04638. No gene is listed for this step.
(6) Dihydroneopterin phosphate <=> 7,8-Dihydroneopterin. Reaction R04621. No gene is listed for this step.
(7) 7,8-Dihydroneopterin <=> 6-(Hydroxymethyl)-7,8-dihydropterin. 7,8-Dihydroneopterin <=> Glycolaldehyde + 6-(Hydroxymethyl)-7,8-dihydropterin (R03504, EC 4.1.2.25). Catalysed by 7,8-dihydroneopterin aldolase/epimerase/oxygenase: AUC43_10000.
(8) 6-(Hydroxymethyl)-7,8-dihydropterin <=> 6-Hydroxymethyl-7,8-dihydropterin diphosphate. ATP + 6-(Hydroxymethyl)-7,8-dihydropterin <=> AMP + 6-Hydroxymethyl-7,8-dihydropterin diphosphate (R03503, EC 2.7.6.3). Catalysed by 2-amino-4-hydroxy-6-hydroxymethyldihydropteridine diphosphokinase: AUC43_18080.
(9) From the product of step 7: 6-(Hydroxymethyl)-7,8-dihydropterin <=> Dihydropteroate. 6-(Hydroxymethyl)-7,8-dihydropterin + 4-Aminobenzoate <=> Dihydropteroate + H2O (R03066, EC 2.5.1.15). Catalysed by dihydropteroate synthase: AUC43_06025.
(10) From the product of step 8: 6-Hydroxymethyl-7,8-dihydropterin diphosphate <=> Dihydropteroate. 6-Hydroxymethyl-7,8-dihydropterin diphosphate + 4-Aminobenzoate <=> Diphosphate + Dihydropteroate (R03067, EC 2.5.1.15). Catalysed by dihydropteroate synthase: AUC43_06025.
(11) Dihydropteroate <=> Dihydrofolate. ATP + Dihydropteroate + L-Glutamate <=> ADP + Orthophosphate + Dihydrofolate (R02237, EC 6.3.2.12, 6.3.2.17). Catalysed by dihydrofolate synthase / folylpolyglutamate synthase: AUC43_14550.
(12) Dihydrofolate <=> Tetrahydrofolate. Tetrahydrofolate + NAD+ <=> Dihydrofolate + NADH + H+ (R00936, EC 1.5.1.3). Catalysed by dihydrofolate reductase: AUC43_16855. Alternatively: Tetrahydrofolate + NADP+ <=> Dihydrofolate + NADPH + H+ (R00939, EC 1.5.1.3). Catalysed by dihydrofolate reductase: AUC43_16855.

## De novo purine biosynthesis, PRPP + glutamine => IMP (module M00048, partly present)
(1) 5-Phospho-alpha-D-ribose 1-diphosphate + L-Glutamine <=> 5-Phosphoribosylamine. 5-Phosphoribosylamine + Diphosphate + L-Glutamate <=> L-Glutamine + 5-Phospho-alpha-D-ribose 1-diphosphate + H2O (R01072, EC 2.4.2.14). Catalysed by amidophosphoribosyltransferase: AUC43_08765.
(2) 5-Phosphoribosylamine <=> 5'-Phosphoribosylglycinamide. ATP + 5-Phosphoribosylamine + Glycine <=> ADP + Orthophosphate + 5'-Phosphoribosylglycinamide (R04144, EC 6.3.4.13). Catalysed by phosphoribosylamine---glycine ligase: AUC43_08755.
(3) 5'-Phosphoribosylglycinamide <=> 5'-Phosphoribosyl-N-formylglycinamide. 10-Formyltetrahydrofolate + 5'-Phosphoribosylglycinamide <=> Tetrahydrofolate + 5'-Phosphoribosyl-N-formylglycinamide (R04325, EC 2.1.2.2). Catalysed by phosphoribosylglycinamide formyltransferase 1: AUC43_08760.
(4) 5'-Phosphoribosyl-N-formylglycinamide <=> 2-(Formamido)-N1-(5'-phosphoribosyl)acetamidine. ATP + 5'-Phosphoribosyl-N-formylglycinamide + L-Glutamine + H2O <=> ADP + Orthophosphate + 2-(Formamido)-N1-(5'-phosphoribosyl)acetamidine + L-Glutamate (R04463, EC 6.3.5.3). Catalysed by phosphoribosylformylglycinamidine synthase subunit PurS: AUC43_11005; phosphoribosylformylglycinamidine synthase subunit PurQ / glutaminase: AUC43_08740; phosphoribosylformylglycinamidine synthase subunit PurSL: AUC43_08735.
(5) 2-(Formamido)-N1-(5'-phosphoribosyl)acetamidine <=> Aminoimidazole ribotide. ATP + 2-(Formamido)-N1-(5'-phosphoribosyl)acetamidine <=> ADP + Orthophosphate + Aminoimidazole ribotide (R04208, EC 6.3.3.1). Catalysed by phosphoribosylformylglycinamidine cyclo-ligase: AUC43_08770.
(6) Aminoimidazole ribotide <=> 5-Carboxyamino-1-(5-phospho-D-ribosyl)imidazole. ATP + Aminoimidazole ribotide + HCO3- <=> ADP + Orthophosphate + 5-Carboxyamino-1-(5-phospho-D-ribosyl)imidazole (R07404, EC 6.3.4.18). Catalysed by 5-(carboxyamino)imidazole ribonucleotide synthase: AUC43_03980.
(7) 5-Carboxyamino-1-(5-phospho-D-ribosyl)imidazole <=> 1-(5-Phospho-D-ribosyl)-5-amino-4-imidazolecarboxylate (R07405, EC 5.4.99.18). Catalysed by 5-(carboxyamino)imidazole ribonucleotide mutase: AUC43_03985, AUC43_16555.
(8) 1-(5-Phospho-D-ribosyl)-5-amino-4-imidazolecarboxylate <=> 1-(5'-Phosphoribosyl)-5-amino-4-(N-succinocarboxamide)-imidazole. Reaction R04591. No gene is listed for this step.
(9) 1-(5'-Phosphoribosyl)-5-amino-4-(N-succinocarboxamide)-imidazole <=> 1-(5'-Phosphoribosyl)-5-amino-4-imidazolecarboxamide. 1-(5'-Phosphoribosyl)-5-amino-4-(N-succinocarboxamide)-imidazole <=> Fumarate + 1-(5'-Phosphoribosyl)-5-amino-4-imidazolecarboxamide (R04559, EC 4.3.2.2). Catalysed by adenylosuccinate lyase: AUC43_11440.
(10) 1-(5'-Phosphoribosyl)-5-amino-4-imidazolecarboxamide <=> 1-(5'-Phosphoribosyl)-5-formamido-4-imidazolecarboxamide. 10-Formyltetrahydrofolate + 1-(5'-Phosphoribosyl)-5-amino-4-imidazolecarboxamide <=> Tetrahydrofolate + 1-(5'-Phosphoribosyl)-5-formamido-4-imidazolecarboxamide (R04560, EC 2.1.2.3). Catalysed by phosphoribosylaminoimidazolecarboxamide formyltransferase / IMP cyclohydrolase: AUC43_01360.
(11) 1-(5'-Phosphoribosyl)-5-formamido-4-imidazolecarboxamide <=> IMP. IMP + H2O <=> 1-(5'-Phosphoribosyl)-5-formamido-4-imidazolecarboxamide (R01127, EC 3.5.4.10). Catalysed by phosphoribosylaminoimidazolecarboxamide formyltransferase / IMP cyclohydrolase: AUC43_01360.

## KDO2-lipid A biosynthesis, Raetz pathway, LpxL-LpxM type (module M00060, partly present)
(1) UDP-N-acetyl-alpha-D-glucosamine <=> UDP-3-O-(3-hydroxytetradecanoyl)-N-acetylglucosamine. (3R)-3-Hydroxytetradecanoyl-[acyl-carrier protein] + UDP-N-acetyl-alpha-D-glucosamine <=> Acyl-carrier protein + UDP-3-O-(3-hydroxytetradecanoyl)-N-acetylglucosamine (R04567, EC 2.3.1.129). Catalysed by UDP-N-acetylglucosamine acyltransferase: AUC43_14840.
(2) UDP-3-O-(3-hydroxytetradecanoyl)-N-acetylglucosamine <=> UDP-3-O-(3-hydroxytetradecanoyl)-D-glucosamine. UDP-3-O-(3-hydroxytetradecanoyl)-N-acetylglucosamine + H2O <=> UDP-3-O-(3-hydroxytetradecanoyl)-D-glucosamine + Acetate (R04587, EC 3.5.1.108). Catalysed by UDP-3-O-[3-hydroxymyristoyl] N-acetylglucosamine deacetylase / 3-hydroxyacyl-[acyl-carrier-protein] dehydratase: AUC43_14835.
(3) UDP-3-O-(3-hydroxytetradecanoyl)-D-glucosamine <=> UDP-2,3-bis(3-hydroxytetradecanoyl)glucosamine. UDP-3-O-(3-hydroxytetradecanoyl)-D-glucosamine + (3R)-3-Hydroxytetradecanoyl-[acyl-carrier protein] <=> UDP-2,3-bis(3-hydroxytetradecanoyl)glucosamine + Acyl-carrier protein (R04550, EC 2.3.1.191). Catalysed by UDP-3-O-[3-hydroxymyristoyl] glucosamine N-acyltransferase: AUC43_14830.
(4) UDP-2,3-bis(3-hydroxytetradecanoyl)glucosamine <=> Lipid X. UDP-2,3-bis(3-hydroxytetradecanoyl)glucosamine + H2O <=> UMP + Lipid X (R04549, EC 3.6.1.54). Catalysed by UDP-2,3-diacylglucosamine hydrolase: AUC43_02865.
(5) UDP-2,3-bis(3-hydroxytetradecanoyl)glucosamine + Lipid X <=> Lipid A disaccharide. UDP-2,3-bis(3-hydroxytetradecanoyl)glucosamine + Lipid X <=> UDP + Lipid A disaccharide (R04606, EC 2.4.1.182). Catalysed by lipid-A-disaccharide synthase: AUC43_11320.
(6) Lipid A disaccharide <=> 2,3,2'3'-Tetrakis(3-hydroxytetradecanoyl)-D-glucosaminyl-1,6-beta-D-glucosamine 1,4'-bisphosphate. ATP + Lipid A disaccharide <=> ADP + 2,3,2'3'-Tetrakis(3-hydroxytetradecanoyl)-D-glucosaminyl-1,6-beta-D-glucosamine 1,4'-bisphosphate (R04657, EC 2.7.1.130). Catalysed by tetraacyldisaccharide 4'-kinase: AUC43_15020.
(7) 2,3,2'3'-Tetrakis(3-hydroxytetradecanoyl)-D-glucosaminyl-1,6-beta-D-glucosamine 1,4'-bisphosphate <=> 3-Deoxy-D-manno-octulosonyl-lipid IV(A). 2,3,2'3'-Tetrakis(3-hydroxytetradecanoyl)-D-glucosaminyl-1,6-beta-D-glucosamine 1,4'-bisphosphate + CMP-3-deoxy-D-manno-octulosonate <=> 3-Deoxy-D-manno-octulosonyl-lipid IV(A) + CMP (R04658, EC 2.4.99.12). Catalysed by 3-deoxy-D-manno-octulosonic-acid transferase: AUC43_13250.
(8) 3-Deoxy-D-manno-octulosonyl-lipid IV(A) <=> KDO2-lipid IVA. 3-Deoxy-D-manno-octulosonyl-lipid IV(A) + CMP-3-deoxy-D-manno-octulosonate <=> KDO2-lipid IVA + CMP (R05074, EC 2.4.99.13). Catalysed by 3-deoxy-D-manno-octulosonic-acid transferase: AUC43_13250.
(9) KDO2-lipid IVA <=> Lauroyl-KDO2-lipid IV(A). Dodecanoyl-[acyl-carrier protein] + KDO2-lipid IVA <=> Lauroyl-KDO2-lipid IV(A) + Acyl-carrier protein (R05146, EC 2.3.1.241). Catalysed by Kdo2-lipid IVA lauroyltransferase/acyltransferase: AUC43_19290.
(10) Lauroyl-KDO2-lipid IV(A) <=> KDO2-lipid A. Reaction R05075. No gene is listed for this step.

## Glycolysis (Embden-Meyerhof pathway), glucose => pyruvate (module M00001, partly present)
(1) alpha-D-Glucose <=> alpha-D-Glucose 6-phosphate. Reaction R01786 or R02189 or R09085. No gene is listed for this step.
(2) alpha-D-Glucose 6-phosphate <=> D-Fructose 6-phosphate (R13199, EC 5.3.1.9). Catalysed by transaldolase / glucose-6-phosphate isomerase: AUC43_05545.
(3) D-Fructose 6-phosphate <=> D-Fructose 1,6-bisphosphate. ATP + D-Fructose 6-phosphate <=> ADP + D-Fructose 1,6-bisphosphate (R00756, EC 2.7.1.11). Catalysed by 6-phosphofructokinase 1: AUC43_18760; 6-phosphofructokinase 2: AUC43_16945.
(4) D-Fructose 1,6-bisphosphate <=> Glycerone phosphate + D-Glyceraldehyde 3-phosphate. Reaction R01068 (AUC43_08885, AUC43_09630), as in step 7 of module M00003.
(5) Glycerone phosphate <=> D-Glyceraldehyde 3-phosphate. Reaction R01015 (AUC43_02010), as in step 6 of module M00003.
(6) D-Glyceraldehyde 3-phosphate <=> 3-Phospho-D-glyceroyl phosphate. Reaction R01061 (AUC43_18285), as in step 5 of module M00003.
(7) 3-Phospho-D-glyceroyl phosphate <=> 3-Phospho-D-glycerate. Reaction R01512 (pgk), as in step 4 of module M00003.
(8) 3-Phospho-D-glycerate <=> 2-Phospho-D-glycerate. Reaction R01518 (AUC43_00480, AUC43_03445), as in step 3 of module M00003.
(9) 2-Phospho-D-glycerate <=> Phosphoenolpyruvate. Reaction R00658 (eno), as in step 2 of module M00003.
(10) Phosphoenolpyruvate <=> Pyruvate. ATP + Pyruvate <=> ADP + Phosphoenolpyruvate (R00200, EC 2.7.1.40). Catalysed by pyruvate kinase: AUC43_00205.

## Lysine biosynthesis, succinyl-DAP pathway, aspartate => lysine (module M00016, partly present)
(1) L-Aspartate <=> 4-Phospho-L-aspartate. Reaction R00480 (AUC43_13260, AUC43_16730, AUC43_03425), as in step 1 of module M00527.
(2) 4-Phospho-L-aspartate <=> L-Aspartate 4-semialdehyde. Reaction R02291 (AUC43_05595), as in step 2 of module M00527.
(3) L-Aspartate 4-semialdehyde <=> (2S,4S)-4-Hydroxy-2,3,4,5-tetrahydrodipicolinate. Reaction R10147 (AUC43_13795), as in step 3 of module M00527.
(4) (2S,4S)-4-Hydroxy-2,3,4,5-tetrahydrodipicolinate <=> 2,3,4,5-Tetrahydrodipicolinate. Reaction R04198 (AUC43_10825), as in step 4 of module M00527. Alternatively: Reaction R04199 (AUC43_10825), as in step 4 of module M00527.
(5) 2,3,4,5-Tetrahydrodipicolinate <=> N-Succinyl-2-L-amino-6-oxoheptanedioate. Succinyl-CoA + 2,3,4,5-Tetrahydrodipicolinate + H2O <=> CoA + N-Succinyl-2-L-amino-6-oxoheptanedioate (R04365, EC 2.3.1.117). Catalysed by 2,3,4,5-tetrahydropyridine-2,6-dicarboxylate N-succinyltransferase: AUC43_14000.
(6) N-Succinyl-2-L-amino-6-oxoheptanedioate <=> N-Succinyl-LL-2,6-diaminoheptanedioate. N-Succinyl-LL-2,6-diaminoheptanedioate + 2-Oxoglutarate <=> N-Succinyl-2-L-amino-6-oxoheptanedioate + L-Glutamate (R04475, EC 2.6.1.17). Catalysed by acetylornithine/N-succinyldiaminopimelate aminotransferase: AUC43_19010.
(7) N-Succinyl-LL-2,6-diaminoheptanedioate <=> LL-2,6-Diaminoheptanedioate. Reaction R02734. No gene is listed for this step.
(8) LL-2,6-Diaminoheptanedioate <=> meso-2,6-Diaminoheptanedioate. Reaction R02735 (AUC43_08210), as in step 6 of module M00527.
(9) meso-2,6-Diaminoheptanedioate <=> L-Lysine. Reaction R00451 (AUC43_03150), as in step 7 of module M00527.

## Reductive citrate cycle (Arnon-Buchanan cycle) (module M00173, partly present)
(1) Acetyl-CoA <=> Pyruvate. Reaction R01196 or R10866. No gene is listed for this step.
(2) Pyruvate <=> Phosphoenolpyruvate. ATP + Pyruvate + H2O <=> AMP + Phosphoenolpyruvate + Orthophosphate (R00199, EC 2.7.9.2). Catalysed by pyruvate, water dikinase: AUC43_17650.
(3) Phosphoenolpyruvate <=> Oxaloacetate. Reaction R00345. No gene is listed for this step.
* Alternative to steps 2-3: Pyruvate <=> Oxaloacetate. ATP + Pyruvate + HCO3- <=> ADP + Orthophosphate + Oxaloacetate (R00344, EC 6.4.1.1). Catalysed by pyruvate carboxylase: AUC43_15765.
(4) Oxaloacetate <=> (S)-Malate. Reaction R00342 (AUC43_19515), as in step 10 of module M00009.
(5) (S)-Malate <=> Fumarate. Reaction R01082 (fumC), as in step 9 of module M00009.
